One subsystem of SRR9206144.asm1 (Gibbons-Lab/2021_microbiome_course_data), a genome-scale metabolic model of an organism or community that the file does not name: 5 reactions.
The model file names no subsystems; reactions are grouped by the subsystem or pathway that their identifiers have in BiGG, VMH, KEGG or MetaCyc, so a group may be only a fragment of its pathway.

1. Dehydroshikimate dehydratase, EC 4.2.1.118
   3-Dehydroshikimate -> 3,4-Dihydroxybenzoate + H2O  (cytosol)
   Rhea 24848, 24849; KEGG R01627; MetaNetX MNXR97453

2. Protocatechuate 3 4 dioxygenase, EC 1.13.11.3
   3,4-Dihydroxybenzoate + O2 -> Cis,cis-Butadiene-1,2,4-tricarboxylate + 2 H+  (cytosol)
   Rhea 10084, 10085; KEGG R01631; MetaNetX MNXR102399

3. 3 carboxy cis cis muconate cycloisomerase, EC 5.5.1.2
   Cis,cis-Butadiene-1,2,4-tricarboxylate + H+ -> 4-Carboxymuconolactone  (cytosol)
   Rhea 23656, 23657; KEGG R03307; MetaNetX MNXR101765

4. 3-oxoadipate enol-lactone hydrolase, EC 3.1.1.24
   5-Oxo-4,5-dihydrofuran-2-acetate + H2O -> 3-Oxoadipate + H+  (cytosol)
   Rhea 10184, 10185; KEGG R02991; MetaNetX MNXR102247

5. 3-oxoadipate CoA-transferase, EC 2.8.3.6
   3-Oxoadipate + Succinyl-CoA -> 3-Oxoadipyl-CoA + Succinate  (cytosol)
   Rhea 12048, 12049; KEGG R02990; MetaNetX MNXR94940

Subsystem: Aromatic Compounds Degradation, B Ketoadipate pathway